Cardiolipin Biosynthesis CL(i-13:0/19:0/24:0/a-25:0) (SMP0245592, PW247348)

Organism: Homo sapiens
Category: Metabolite Pathway / Metabolic

Summary:
Cardiolipin (CL) is an important component of the inner mitochondrial membrane where it constitutes about 20% of the total lipid composition. It is essential for the optimal function of numerous enzymes that are involved in mitochondrial energy metabolism (Wikipedia). Cardiolipin biosynthesis occurs mainly in the mitochondria, but there also exists an alternative synthesis route for CDP-diacylglycerol that takes place in the endoplasmic reticulum. This second route may supplement this pathway. All membrane-localized enzymes are coloured dark green in the image. First, dihydroxyacetone phosphate (or glycerone phosphate) from glycolysis is used by the cytosolic enzyme glycerol-3-phosphate dehydrogenase [NAD(+)] to synthesize sn-glycerol 3-phosphate. Second, the mitochondrial outer membrane enzyme glycerol-3-phosphate acyltransferase esterifies an acyl-group to the sn-1 position of sn-glycerol 3-phosphate to form 1-acyl-sn-glycerol 3-phosphate (lysophosphatidic acid or LPA). Third, the enzyme 1-acyl-sn-glycerol-3-phosphate acyltransferase converts LPA into phosphatidic acid (PA or 1,2-diacyl-sn-glycerol 3-phosphate) by esterifying an acyl-group to the sn-2 position of the glycerol backbone. PA is then transferred to the inner mitochondrial membrane to continue cardiolipin synthesis. Fourth, magnesium-dependent phosphatidate cytidylyltransferase catalyzes the conversion of PA into CDP-diacylglycerol. Fifth, CDP-diacylglycerol--glycerol-3-phosphate 3-phosphatidyltransferase synthesizes phosphatidylglycerophosphate (PGP). Sixth, phosphatidylglycerophosphatase and protein-tyrosine phosphatase dephosphorylates PGP to form phosphatidylglycerol (PG). Last, cardiolipin synthase catalyzes the synthesis of cardiolipin by transferring a phosphatidyl group from a second CDP-diacylglycerol to PG. It requires a divalent metal cation cofactor.

Proteins:
Glycerol-3-phosphate dehydrogenase [NAD(+)], cytoplasmic (GPD1, P21695); 1-Acyl-sn-glycerol-3-phosphate acyltransferase epsilon (AGPAT5, Q9NUQ2); Phosphatidate cytidylyltransferase 2 (CDS2, O95674); CDP-diacylglycerol--glycerol-3-phosphate 3-phosphatidyltransferase, mitochondrial (PGS1, Q32NB8); Phosphatidylglycerophosphatase and protein-tyrosine phosphatase 1 (PTPMT1, Q8WUK0); Cardiolipin synthase (CRLS1, Q9UJA2); Glycerol-3-phosphate acyltransferase

Genes in the diagram:
GPAM

Metabolites:
Coenzyme A; Cytidine monophosphate; Cytidine triphosphate; Dihydroxyacetone phosphate; Glycerol 3-phosphate; Hydrogen Ion; Isotridecanoyl-CoA; LysoPA(i-13:0/0:0); NAD; NADH; Nonadecanoyl-CoA; PG(16:0/16:0); Phosphate; Pyrophosphate; Water

Reactions among these elements:
1. Dihydroxyacetone phosphate + NADH => Glycerol 3-phosphate + NAD; catalyst: Glycerol-3-phosphate dehydrogenase [NAD(+)], cytoplasmic (GPD1)
2. Isotridecanoyl-CoA + Glycerol 3-phosphate => Coenzyme A + LysoPA(i-13:0/0:0); catalyst: Glycerol-3-phosphate acyltransferase (GPAM)

References:
PMID 16678169, PMID 21173190, PMID 22409430, PMID 16460752, PMID 24549054, PMID 7772607, PMID 14702039, PMID 17974005